Valine, leucine, and isoleucine metabolism in Escherichia coli 3003
Subsystem of AGORA2 Escherichia coli 3003, a genome-scale metabolic model of Escherichia coli 3003, version 2.01. It holds 32 reactions and 38 genes.

- 2 isobutyryl-CoA(4-) + O2 -> 2 2-Methylprop-2-enoyl-CoA + 2 H2O in the cytosol. acyl-CoA dehydrogenase (Isobutiryl-CoA) (EC 1.3.8.1), encoded by EC3003_RS01470. MetaNetX MNXR428.
- L-leucine <-> (3R)-beta-Leucine in the cytosol. (2S)-alpha-Leucine 2,3-aminomutase, encoded by WP_001298341.1 or EC3003_RS11935.
- (R)-2,3-Dihydroxy-3-methylbutanoate -> 3-methyl-2-oxobutanoate + H2O in the cytosol. dihydroxy-acid dehydratase (2,3-dihydroxy-3-methylbutanoate) (EC 4.2.1.9), encoded by 869692.4.756.peg. MetaNetX MNXR68691.
- 3-Carboxy-3-hydroxy-4-methylpentanoate + CoA + H+ <-> 3-methyl-2-oxobutanoate + Acetyl-CoA + H2O in the cytosol. 3-methyl-2-oxobutanoate synthase (EC 2.3.3.13, 4.1.3.12), encoded by 869692.4.4676.peg. MetaNetX MNXR3135.
- 2-Oxoglutarate + L-valine <-> 3-methyl-2-oxobutanoate + L-glutamate in the cytosol. Valine Transaminase (EC 2.6.1.42, 2.6.1.6), encoded by 869692.4.757_18.peg. KEGG R01214; MetaNetX MNXR96230.
- Pyruvate + L-valine <-> 3-methyl-2-oxobutanoate + L-alanine in the cytosol. Valine-pyruvate aminotransferase, reversible (EC 2.6.1.66), encoded by 869692.4.976.peg. MetaNetX MNXR5342.
- 2-Oxoglutarate + L-isoleucine <-> 3-methyl-2-oxopentanoate + L-glutamate in the cytosol. Isoleucine Transaminase (EC 2.6.1.42), encoded by 869692.4.757_18.peg. Rhea 24804; KEGG R02199; MetaNetX MNXR96228.
- 3-methyl-2-oxopentanoate + CoA + NAD+ -> 2-methylbutanoyl-CoA(4-) + CO2 + NADH in the cytosol. 2-oxoisovalerate dehydrogenase (acylating; 3-methyl-2-oxopentanoate) (EC 1.2.1.25), no gene assigned. MetaNetX MNXR79602.
- 2 2-methylbutanoyl-CoA(4-) + O2 -> 2 2-methylcrotonoyl-CoA(4-) + 2 H2O in the cytosol. (S)-2-methylbutanoyl-CoA:oxygen 2,3-oxidoreductase (EC 1.3.8.1), encoded by EC3003_RS01470. MetaNetX MNXR79601.
- 2-Oxoglutarate + L-leucine <-> 4-methyl-2-oxopentanoate + L-glutamate in the cytosol. Leucine Transaminase (EC 2.6.1.42, 2.6.1.6, 2.6.1.67), encoded by 869692.4.757_18.peg. Rhea 18324; KEGG R01090; MetaNetX MNXR96229.
- 4-methyl-2-oxopentanoate + CoA + NAD+ <-> CO2 + Isovaleryl-CoA + NADH in the cytosol. 2-oxoisovalerate dehydrogenase (acylating; 4-methyl-2-oxopentaoate) (EC 1.2.1.25), no gene assigned. MetaNetX MNXR3955.
- 3-hydroxy-2-methylpropanoate + NAD+ -> 2-methyl-3-oxopropanoate + H+ + NADH in the cytosol. 3 hydroxyisobutyrate dehydrogenase (EC 1.1.1.31), encoded by EC3003_RS19720 or EC3003_RS12290. MetaNetX MNXR2960.
- D-erythro-3-Methylmalate + NAD+ -> 2-Oxobutanoate + CO2 + NADH in the cytosol. (2R,3S)-3-methylmalate:NAD+ oxidoreductase, encoded by 869692.4.4677.peg.
- 2-Oxobutanoate + Hydroxy ethyl Thiamin diphosphate <-> (S)-2-Aceto-2-hydroxybutanoate + Thiamine diphosphate in the cytosol. (S)-2-Aceto-2-hydroxybutanoate pyruvate-lyase (carboxylating) (EC 2.2.1.6), encoded by 869692.4.4671_7.peg or 869692.4.4672_6.peg or 869692.4.758_7.peg or 869692.4.759_6.peg or 869692.4.840_6.peg or 869692.4.841_7.peg. MetaNetX MNXR79679.
- (S)-2-Aceto-2-hydroxybutanoate <-> (R)-3-Hydroxy-3-methyl-2-oxopentanoate in the cytosol. (S)-2-Aceto-2-hydroxybutanoate isomerase (EC 1.1.1.86, 5.4.99.3), encoded by (EC3003_RS19360 or WP_000024951.1) or (WP_000024951.1 or EC3003_RS19360). MetaNetX MNXR76597.
- (R)-2,3-Dihydroxy-3-methylpentanoate + NADP+ <-> (R)-3-Hydroxy-3-methyl-2-oxopentanoate + H+ + NADPH in the cytosol. (R)-2,3-Dihydroxy-3-methylpentanoate:NADP+ oxidoreductase (EC 1.1.1.86), encoded by (EC3003_RS19360 or WP_000024951.1) or (EC3003_RS19360 or WP_000024951.1). MetaNetX MNXR83171.
- (S)-2-Aceto-2-hydroxybutanoate + H+ + NADPH <-> (R)-2,3-Dihydroxy-3-methylpentanoate + NADP+ in the cytosol. ketol-acid reductoisomerase (2-Acetolactate) (EC 1.1.1.86), encoded by 869692.4.753.peg.
- (R)-2,3-Dihydroxy-3-methylpentanoate -> 3-methyl-2-oxopentanoate + H2O in the cytosol. Dihydroxy-acid dehydratase (2,3-dihydroxy-3-methylpentanoate) (EC 4.2.1.9), encoded by 869692.4.756.peg. MetaNetX MNXR79704.
- H+ + Pyruvate + Thiamine diphosphate -> CO2 + Hydroxy ethyl Thiamin diphosphate in the cytosol. pyruvatethiamin diphosphate acetaldehydetransferase (EC 2.2.1.6), encoded by ((EC3003_RS19330 or EC3003_RS00770 or EC3003_RS18890) and (WP_001252744.1 or EC3003_RS00775 or EC3003_RS19335 or EC3003_RS18885)) or (EC3003_RS00940 or WP_000003820.1) or (WP_000168476.1 or WP_000750712.1). MetaNetX MNXR73600.
- (S)-2-Acetolactate + Thiamine diphosphate <-> Hydroxy ethyl Thiamin diphosphate + Pyruvate in the cytosol. 2-Acetolactate pyruvate-lyase (carboxylating) (EC 2.2.1.6), encoded by 869692.4.4671_7.peg or 869692.4.4672_6.peg or 869692.4.758_7.peg or 869692.4.759_6.peg or 869692.4.840_6.peg or 869692.4.841_7.peg. MetaNetX MNXR70454.
- H+ + 2 Pyruvate -> (S)-2-Acetolactate + CO2 in the cytosol. acetolactate synthase (EC 2.2.1.6), encoded by WP_000750712.1 or WP_000168476.1. MetaNetX MNXR68259.
- (S)-2-Acetolactate <-> 2-Oxo-3-hydroxyisovalerate in the cytosol. (S)-2-Acetolactate isomerase (EC 5.4.99.3, 1.1.1.86), encoded by 869692.4.753.peg. MetaNetX MNXR74397.
- (R)-2,3-Dihydroxy-3-methylbutanoate + NADP+ <-> 2-Oxo-3-hydroxyisovalerate + H+ + NADPH in the cytosol. ketol-acid reductoisomerase (2,3-dihydroxy-3-methylbutanoate) (EC 1.1.1.86), encoded by 869692.4.753.peg. MetaNetX MNXR74267.
- (R)-2,3-Dihydroxy-3-methylbutanoate + NADP+ <-> (S)-2-Acetolactate + H+ + NADPH in the cytosol. ketol-acid reductoisomerase (2,3-dihydroxy-3-methylbutanoate) (EC 1.1.1.86), encoded by 869692.4.753.peg. MetaNetX MNXR69294.
- S-Acetyldihydrolipoamide + Thiamine diphosphate -> Hydroxy ethyl Thiamin diphosphate + lipoamide in the cytosol. Lipoamide synthase (EC 1.2.4.1), encoded by EC3003_RS00940 or WP_000003820.1. MetaNetX MNXR79609.
- 3-Carboxy-2-hydroxy-4-methylpentanoate + NAD+ <-> 3-Carboxy-4-methyl-2-oxopentanoate + H+ + NADH in the cytosol. 3-isopropylmalate dehydrogenase (EC 1.1.1.85), encoded by 869692.4.4677.peg. MetaNetX MNXR3132.
- 3-Carboxy-4-methyl-2-oxopentanoate + H+ -> 4-methyl-2-oxopentanoate + CO2 in the cytosol. 2-Oxo-4-methyl-3-carboxypentanoate decarboxylation (EC 1.1.1.85), no gene assigned. MetaNetX MNXR3962.
- 3-Carboxy-2-hydroxy-4-methylpentanoate <-> 2-Isopropylmaleate + H2O in the cytosol. 3-isopropylmalate dehydratase (EC 4.2.1.33), encoded by 869692.4.4678_15.peg or 869692.4.4679_16.peg. MetaNetX MNXR3134.
- 2-Isopropylmaleate + H2O <-> 3-Carboxy-3-hydroxy-4-methylpentanoate in the cytosol. 2-isopropylmalate hydratase (EC 4.2.1.33), encoded by 869692.4.4678_15.peg or 869692.4.4679_16.peg. MetaNetX MNXR3133.
- 2-methylacetoacetyl-CoA(4-) + CoA -> Acetyl-CoA + Propanoyl-CoA in the cytosol. 2-Methylacetyl-CoA thiolase (EC 2.3.1.16), encoded by EC3003_RS11730 or EC3003_RS19715 or WP_000438747.1 or WP_000531980.1 or EC3003_RS12295. MetaNetX MNXR342.
- L-erythro-3-Methylmalyl-CoA <-> H2O + H+ + Mesaconyl-CoA in the cytosol. (2R,3S)-2-methylmalyl-CoA hydro-lyase (2-methylfumaryl-CoA-forming), encoded by EC3003_RS12290 or EC3003_RS19720.
- CoA + NAD+ + Propanal -> H+ + NADH + Propanoyl-CoA in the cytosol. methylmalonate-semialdehyde dehydrogenase (propanol) (EC 1.2.1.27), encoded by EC3003_RS10610. MetaNetX MNXR3606.